Tyrosine metabolism in Nesterenkonia sandarakina
Subsystem of 317018.4 (emmamglass/ProbioticsAndWomensHealth), a genome-scale metabolic model of Nesterenkonia sandarakina. It holds 12 reactions and 17 genes.
The model file names no subsystems; reactions are grouped by the subsystem or pathway that their identifiers have in BiGG, VMH, KEGG or MetaCyc, so a group may be only a fragment of its pathway.
Gene identifiers with a prefix, such as bcg:BCG9842_B1741, appear to be sequence matches in KEGG and can belong to other species.

reaction | equation | compartment | EC | gene rule | PMID
3,4-Dihydroxyphenylglycolaldehyde Reductase | 3,4-Dihydroxymandelaldehyde + NADH + H+ <-> 3,4-Dihydroxyphenylethyleneglycol + NAD | cytosol | 1.1.1.1 | bcg:BCG9842_B1741 or cig:E7741_13810 or cmq:B840_04155 or msm:MSMEG_6616 or msed:E3O41_02550 or rer:RER_26460 or ntm:BTDUT50_02400 or mts:MTES_1651 or hma:pNG7103 | -
4-(2-Aminoethyl)-1,2-benzenediol:oxygen | Dopamine + H2O + O2 -> Protocatechuatealdehyde + NH3 + H2O2 | cytosol | 1.4.3.21, 1.4.3.4, 1.4.3.6 | lse:F1C12_07225 | -
Tyramine:oxygen oxidoreductase(deaminating)(flavin-containing) | Tyramine + H2O + O2 -> 4-Hydroxyphenylacetaldehyde + NH3 + H2O2 | cytosol | 1.4.3.21, 1.4.3.4, 1.4.3.6 | lse:F1C12_07225 | -
rxn02883 | 2-Oxohept-3-enedioate + H2O <-> 2,4-Dihydroxyhept-2-enedioate | cytosol | 4.2.1.- | gpo:GPOL_c33180 | -
rxn01203 | Pyruvate + 4-Oxobutanoate <-> 2,4-Dihydroxyhept-2-enedioate | cytosol | 4.1.2.- | now:GBF35_46565 | -
2,4-dihydroxyhept-2-enedioate hydro-lyase | 2-Hydroxyhepta-2,4-dienedioate + H2O <-> 2,4-Dihydroxyhept-2-enedioate | cytosol | 4.2.1.- | gpo:GPOL_c33180 | -
5-Oxopent-3-ene-1,2,5-tricarboxylate carboxy-lyase | 5-Carboxy-2-oxohept-3-enedioate + H+ -> CO2 + 2-Hydroxyhepta-2,4-dienedioate | cytosol | 4.1.1.68 | nfr:ERS450000_01316 | -
rxn02885 | 2-Oxohept-3-enedioate <-> 2-Hydroxyhepta-2,4-dienedioate | cytosol | 5.3.2.M1, 5.3.3.- | nfr:ERS450000_01316 | -
5-carboxymethyl-2-hydroxymuconic-semialdehyde:NAD+ oxidoreductase | 5-Carboxymethyl-2-hydroxymuconic semialdehyde + H2O + NAD <-> 5-Carboxymethyl-2-hydroxymuconate + NADH + 2 H+ | cytosol | 1.1.1.312, 1.2.1.45, 1.2.1.60 | serj:SGUI_0716 or maur:BOH66_06350 | -
5-Carboxymethyl-2-hydroxymuconic-semialdehyde:NADP+ oxidoreductase | H2O + NADP + 5-Carboxymethyl-2-hydroxymuconic semialdehyde <-> NADPH + 2 H+ + 5-Carboxymethyl-2-hydroxymuconate | cytosol | 1.1.1.312, 1.2.1.45 | maur:BOH66_06350 | -
3,4-Dihydroxy-L-Phenylalanine:Oxygen 4,5-Oxidoreductase (Recyclizing) | L-Dopa + O2 -> 4-(L-Alanin-3-yl)-2-hydroxy-cis,cis-muconate 6-semialdehyde + H+ | cytosol | 1.13.11.-, 1.13.11.29 | mtv:RVBD_0781 | -
3-Fumarylpyruvate Fumarylhydrolase | 3-Fumarylpyruvate + H2O -> Pyruvate + H+ + Fumarate | cytosol | 3.7.1.-, 3.7.1.20, 3.7.1.5 | gao:A2G06_03065 | -